One carbon pool by folate in Saccharomyces cerevisiae S288C
Subsystem of The Consensus Genome-Scale Metabolic Model of Yeast (vttresearch/Comp2GPR), a genome-scale metabolic model of Saccharomyces cerevisiae S288C. It holds 12 reactions and 10 genes.

reaction | equation | compartment | EC | gene rule | PMID
5,10-methylenetetrahydrofolate reductase (NADPH) | 5,10-methylenetetrahydrofolate + H+ + NADPH => 5-methyltetrahydrofolate + NADP(+) | cytoplasm | 1.5.1.20 | (MET13 and MET12) or MET13 | 21623372
methylenetetrahydrofolate dehydrogenase (NADP) | 5,10-methylenetetrahydrofolate + NADP(+) <=> 5,10-methenyl-THF + NADPH | cytoplasm | 1.5.1.5, 3.5.4.9, 6.3.4.3 | ADE3 | -
methenyltetrahydrofolate cyclohydrolase | 5,10-methenyl-THF + H2O <=> 10-formyl-THF + H+ | cytoplasm | 1.5.1.5, 3.5.4.9, 6.3.4.3 | ADE3 | -
5-formethyltetrahydrofolate cyclo-ligase | 5-formyltetrahydrofolic acid + ATP => 5,10-methenyl-THF + ADP + phosphate | cytoplasm | 6.3.3.2 | FAU1 | -
formate-tetrahydrofolate ligase | ATP + formate + THF => 10-formyl-THF + ADP + phosphate | cytoplasm | 1.5.1.5, 3.5.4.9, 6.3.4.3 | ADE3 | 10871621, 1916088, 8852837
formate-tetrahydrofolate ligase | ATP + formate + THF <=> 10-formyl-THF + ADP + phosphate | mitochondrion | 1.5.1.5, 3.5.4.9, 6.3.4.3 | MIS1 | 10871621, 1916088, 8852837
methenyltetrahydrifikate cyclohydrolase | 5,10-methenyl-THF + H2O <=> 10-formyl-THF + H+ | mitochondrion | 1.5.1.5, 3.5.4.9, 6.3.4.3 | MIS1 | -
methylenetetrahydrofolate dehydrogenase (NAD) | 5,10-methylenetetrahydrofolate + NAD => 5,10-methenyl-THF + NADH | cytoplasm | 1.5.1.15 | MTD1 | -
methylenetetrahydrofolate dehydrogenase (NADP) | 5,10-methylenetetrahydrofolate + NADP(+) <=> 5,10-methenyl-THF + NADPH | mitochondrion | 1.5.1.5, 3.5.4.9, 6.3.4.3 | MIS1 | 10871621, 1916088, 8852837
tetrahydrofolate aminomethyltransferase | 5,10-methenyl-THF + H2O => 5-formyltetrahydrofolic acid + H+ | mitochondrion | 1.4.4.2, 1.8.1.4, 2.1.2.10 | GCV3 and GCV1 and LPD1 and GCV2 | -
5-formethyltetrahydrofolate cyclo-ligase | 5-formyltetrahydrofolic acid + ATP => 5,10-methenyl-THF + ADP + phosphate | mitochondrion | - | FAU1 | -
5-formyltetrahydrofolate:10-formyltetrahydrofolate isomerase | 5-formyltetrahydrofolic acid + ATP + H2O => 10-formyl-THF + ADP + H+ + phosphate | cytoplasm | - | FAU1 | -